# Cardiolipin Biosynthesis CL(a-13:0/18:2(9Z,11Z)/i-12:0/i-17:0) (SMP0043440, PW044344)

Organism: Homo sapiens
Category: Disease

## Description
Cardiolipin (CL) is an important component of the inner mitochondrial membrane where it constitutes about 20% of the total lipid composition. It is essential for the optimal function of numerous enzymes that are involved in mitochondrial energy metabolism. (Wikipedia) Cardiolipin biosynthesis occurs mainly in the mitochondria, but there also exists an alternative synthesis route for CDP-diacylglycerol that takes place in the endoplasmic reticulum. This second route may supplement this pathway. All membrane-localized enzymes are coloured dark green in the image. First, dihydroxyacetone phosphate (or glycerone phosphate) from glycolysis is used by the cytosolic enzyme glycerol-3-phosphate dehydrogenase [NAD(+)] to synthesize sn-glycerol 3-phosphate. Second, the mitochondrial outer membrane enzyme glycerol-3-phosphate acyltransferase esterifies an acyl-group to the sn-1 position of sn-glycerol 3-phosphate to form 1-acyl-sn-glycerol 3-phosphate (lysophosphatidic acid or LPA). Third, the enzyme 1-acyl-sn-glycerol-3-phosphate acyltransferase converts LPA into phosphatidic acid (PA or 1,2-diacyl-sn-glycerol 3-phosphate) by esterifying an acyl-group to the sn-2 position of the glycerol backbone. PA is then transferred to the inner mitochondrial membrane to continue cardiolipin synthesis. Fourth, magnesium-dependent phosphatidate cytidylyltransferase catalyzes the conversion of PA into CDP-diacylglycerol. Fifth, CDP-diacylglycerol--glycerol-3-phosphate 3-phosphatidyltransferase synthesizes phosphatidylglycerophosphate (PGP). Sixth, phosphatidylglycerophosphatase and protein-tyrosine phosphatase dephosphorylates PGP to form phosphatidylglycerol (PG). Last, cardiolipin synthase catalyzes the synthesis of cardiolipin by transferring a phosphatidyl group from a second CDP-diacylglycerol to PG. It requires a divalent metal cation cofactor. Newly synthesized cardiolipins undergo remodeling, a process carried out by the enzyme tafazzin. A mutated tafazzin gene disrupts this post-synthetic remodeling and causes Barth syndrome (BTHS), an X-linked human disease (PMID: 16973164). BTHS patients seem to lack acyl specificity and consequently, many potential cardiolipin species can exist (PMID: 16226238).

## Reactions and transport
1. NADH + Dihydroxyacetone phosphate + Hydrogen Ion => NAD + Glycerol 3-phosphate; enzyme: Glycerol-3-phosphate dehydrogenase [NAD(+)], cytoplasmic (GPD1)
2. Anteisotridecanoyl-CoA + Glycerol 3-phosphate => Coenzyme A + LPA(a-13:0/0:0); enzyme: Glycerol-3-phosphate acyltransferase 1, mitochondrial (GPAM)
3. LPA(a-13:0/0:0) + (9Z,11Z)-Octadecadienoyl-CoA => Coenzyme A + PA(a-13:0/18:2(9Z,11Z)); enzyme: 1-acyl-sn-glycerol-3-phosphate acyltransferase epsilon (AGPAT5)
4. Cytidine triphosphate + PA(a-13:0/18:2(9Z,11Z)) => CDP-DG(a-13:0/18:2(9Z,11Z)) + Pyrophosphate; enzyme: Phosphatidate cytidylyltransferase 2 (CDS2); EC 2.7.7.41
5. CDP-DG(a-13:0/18:2(9Z,11Z)) + Glycerol 3-phosphate => Cytidine monophosphate + PGP(a-13:0/18:2(9Z,11Z)); enzyme: CDP-diacylglycerol--glycerol-3-phosphate 3-phosphatidyltransferase, mitochondrial (PGS1); EC 2.7.8.5
6. Water + PGP(a-13:0/18:2(9Z,11Z)) => PG(a-13:0/18:2(9Z,11Z)) + Phosphate; enzyme: Phosphatidylglycerophosphatase and protein-tyrosine phosphatase 1 (PTPMT1)
7. CDP-DG(i-12:0/i-17:0) + PG(a-13:0/18:2(9Z,11Z)) => Cytidine monophosphate + CL(a-13:0/18:2(9Z,11Z)/i-12:0/i-17:0); enzyme: Cardiolipin synthase (CRLS1)

## Linked pathways
Glycolysis via Dihydroxyacetone phosphate

## Proteins
Phosphatidate cytidylyltransferase 2 (CDS2, O95674); Cardiolipin synthase (CRLS1, Q9UJA2); CDP-diacylglycerol--glycerol-3-phosphate 3-phosphatidyltransferase, mitochondrial (PGS1, Q32NB8); Glycerol-3-phosphate acyltransferase 1, mitochondrial (GPAM, Q9HCL2); Glycerol-3-phosphate dehydrogenase [NAD(+)], cytoplasmic (GPD1, P21695); Phosphatidylglycerophosphatase and protein-tyrosine phosphatase 1 (PTPMT1, Q8WUK0); 1-acyl-sn-glycerol-3-phosphate acyltransferase epsilon (AGPAT5, Q9NUQ2)

## Metabolites
(9Z,11Z)-Octadecadienoyl-CoA; Anteisotridecanoyl-CoA; CDP-DG(a-13:0/18:2(9Z,11Z)); CDP-DG(i-12:0/i-17:0); CL(a-13:0/18:2(9Z,11Z)/i-12:0/i-17:0); Coenzyme A; Cytidine monophosphate; Cytidine triphosphate; Dihydroxyacetone phosphate; Glycerol 3-phosphate; Hydrogen Ion; LPA(a-13:0/0:0); NAD; NADH; PA(a-13:0/18:2(9Z,11Z)); PG(a-13:0/18:2(9Z,11Z)); PGP(a-13:0/18:2(9Z,11Z)); Phosphate; Pyrophosphate; Water

## References
PMID 16678169, PMID 21173190, PMID 22409430, PMID 18238778, PMID 16460752, PMID 24549054, PMID 7772607, PMID 14702039, PMID 17974005